Folate Metabolism in Achromobacter xylosoxidans
Subsystem of Achromobacter xylosoxidans GCA_000186185.1 (cristalzucsd/Achromobacter_xylosoxidans), a genome-scale metabolic model of Achromobacter xylosoxidans. It holds 8 reactions and 18 genes.
The model file names no subsystems; reactions are grouped by the subsystem or pathway that their identifiers have in BiGG, VMH, KEGG or MetaCyc, so a group may be only a fragment of its pathway.

1. Glycolaldehyde dehydrogenase (GCALDD), EC 1.2.1.21
   NAD+ + H2O + Glycolaldehyde => 2 H+ + Glycolate + NADH  (cytoplasm)
   Genes: G_EFV84212__46__1 or G_EFV87234__46__1 or G_EFV87234__46__1 or G_EFV87234__46__1 or G_EFV83487__46__1 or G_EFV83819__46__1 or G_EFV85969__46__1 or G_EFV82270__46__1

2. Formyltetrahydrofolate deformylase (FTHFD), EC 3.5.1.10
   10-Formyltetrahydrofolate + H2O => H+ + 5,6,7,8-Tetrahydrofolate + Formate  (cytoplasm)
   Genes: G_EFV82892__46__1

3. Glycine Cleavage System (GLYCL), EC 1.4.4.2, 1.8.1.4, 2.1.2.10
   NAD+ + 5,6,7,8-Tetrahydrofolate + Glycine => Ammonium + 5,10-Methylenetetrahydrofolate + NADH + CO2  (cytoplasm)
   Genes: (G_EFV82423__46__1 and G_EFV85352__46__1 and G_EFV84279__46__1 and G_EFV83597__46__1 and G_EFV81782__46__1) or (G_EFV85847__46__1 and G_EFV85849__46__1 and G_EFV85848__46__1)

4. 5,10-methylenetetrahydrofolate reductase (NADH) (MTHFR2), EC 1.5.1.20
   2 H+ + 5,10-Methylenetetrahydrofolate + NADH => 5-Methyltetrahydrofolate + NAD+  (cytoplasm)
   Genes: G_EFV82039__46__1

5. Methylenetetrahydrofolate dehydrogenase (NADP) (MTHFD), EC 1.5.1.5
   NADP+ + 5,10-Methylenetetrahydrofolate <=> 5,10-Methenyltetrahydrofolate + NADPH  (cytoplasm)
   Genes: G_EFV84289__46__1

6. Tetrahydrofolate aminomethyltransferase (THFAT), EC 2.1.2.10
   H2O + 5,10-Methenyltetrahydrofolate => H+ + 5-Formyltetrahydrofolate  (cytoplasm)
   Genes: G_EFV85847__46__1

7. Aminomethyltransferase (FOMETRi), EC 2.1.2.10
   H+ + 5-Formyltetrahydrofolate => H2O + 5,10-Methenyltetrahydrofolate  (cytoplasm)
   Genes: G_EFV85847__46__1 or G_EFV82045__46__1

8. Methenyltetrahydrofolate cyclohydrolase (MTHFC), EC 3.5.4.9, 1.5.1.15
   H2O + 5,10-Methenyltetrahydrofolate <=> 10-Formyltetrahydrofolate + H+  (cytoplasm)
   Genes: G_EFV84289__46__1

Genes: G_EFV82892__46__1, G_EFV82423__46__1, G_EFV85352__46__1, G_EFV84279__46__1, G_EFV83597__46__1, G_EFV81782__46__1, G_EFV85847__46__1, G_EFV85849__46__1, G_EFV85848__46__1, G_EFV82039__46__1, G_EFV84212__46__1, G_EFV87234__46__1, G_EFV83487__46__1, G_EFV83819__46__1, G_EFV85969__46__1, G_EFV82270__46__1, G_EFV82045__46__1, G_EFV84289__46__1